One subsystem of 2702.521 (emmamglass/bacterialvaginosis_interactions), a genome-scale metabolic model of Gardnerella vaginalis: 33 reactions and 5 genes.
The model file names no subsystems; reactions are grouped by the subsystem or pathway that their identifiers have in BiGG, VMH, KEGG or MetaCyc, so a group may be only a fragment of its pathway.
The model names genes by KEGG entries, such as gvg:HMPREF0421_20952. These are probably homologs, not this organism's own genes.

reaction | equation | compartment | EC | gene rule | PMID
Acyl-Coenzyme A Ligase | Palmitate + ATP + CoA -> Palmitoyl-CoA + PPi + AMP + H+ | cytosol | 6.2.1.3 | gvg:HMPREF0421_20952 or gvh:HMPREF9231_0834 or gvg:HMPREF0421_20805 | -
3-Oxo-Dodecanoyl-[Acyl-Carrier Protein] Reductase | D-3-Hydroxydodecanoyl-[acp] + NADP <-> 3-oxododecanoyl-acp + NADPH | cytosol | 1.1.1.100, 2.3.1.85, 2.3.1.86 | gvg:HMPREF0421_21228 | -
3-oxo-dodecanoyl-[acyl-carrier protein] synthase | Decanoyl-ACP + Malonyl-acyl-carrierprotein- <-> CO2 + 3-oxododecanoyl-acp + ACP | cytosol | 2.3.1.179, 2.3.1.180, 2.3.1.41 | gvg:HMPREF0421_21228 | -
3-oxoacyl-[acyl-carrier-protein] synthase | Myristoyl-ACP + Malonyl-acyl-carrierprotein- <-> 3-oxohexadecanoyl-acp + ACP + CO2 | cytosol | 2.3.1.179, 2.3.1.180, 2.3.1.41 | gvg:HMPREF0421_21228 | -
(3R)-3-Hydroxypalmitoyl-[acyl-carrier-protein]:NADP+ oxidoreductase | R-3-hydroxypalmitoyl-acyl-carrierprotein- + NADP + 2 H+ <-> NADPH + 3-oxohexadecanoyl-acp | cytosol | 1.1.1.100, 2.3.1.85, 2.3.1.86 | gvg:HMPREF0421_21228 | -
Acetoacetyl-[Acyl-Carrier Protein] Synthase | Acetyl-ACP + Malonyl-acyl-carrierprotein- <-> Acetoacetyl-ACP + CO2 + ACP | cytosol | 2.3.1.179, 2.3.1.180, 2.3.1.41 | gvg:HMPREF0421_21228 | -
(3R)-3-Hydroxybutanoyl-[acyl-carrier protein]:NADP+ oxidoreductase | (R)-3-Hydroxybutanoyl-[acyl-carrier protein] + NADP <-> NADPH + Acetoacetyl-ACP | cytosol | 1.1.1.100, 2.3.1.85, 2.3.1.86 | gvg:HMPREF0421_21228 | -
3-Oxoacyl-[Acyl-Carrier-Protein] Synthase Homolog | hexadecanoyl-acp + H+ + Malonyl-acyl-carrierprotein- <-> 3-Oxostearoyl-[acp] + CO2 + ACP | cytosol | 2.3.1.-, 2.3.1.179, 2.3.1.41 | gvg:HMPREF0421_21228 | -
Beta-Ketoacyl-Acp Synthetase | Dodecanoyl-ACP + Malonyl-acyl-carrierprotein- <-> CO2 + 3-oxotetradecanoyl-acp + ACP | cytosol | 2.3.1.179, 2.3.1.180, 2.3.1.41 | gvg:HMPREF0421_21228 | -
3-Oxo-Meristoyl-[Acyl-Carrier Protein] Reductase | HMA + NADP <-> 3-oxotetradecanoyl-acp + NADPH | cytosol | 1.1.1.100, 2.3.1.85, 2.3.1.86 | gvg:HMPREF0421_21228 | -
FabD | Malonyl-CoA + H+ + ACP <-> CoA + Malonyl-acyl-carrierprotein- | cytosol | 2.3.1.39, 2.3.1.85, 2.3.1.86 | gvg:HMPREF0421_21228 | -
3-oxo-decanoyl-[acyl-carrier protein] synthase | Octanoyl-ACP + Malonyl-acyl-carrierprotein- <-> 3-oxodecanoyl-acp + CO2 + ACP | cytosol | 2.3.1.179, 2.3.1.180, 2.3.1.41 | gvg:HMPREF0421_21228 | -
(3R)-3-Hydroxydecanoyl-[acyl-carrier-protein]:NADP+ oxidoreductase | (R)-3-Hydroxydecanoyl-[acyl-carrier protein] + NADP <-> NADPH + H+ + 3-oxodecanoyl-acp | cytosol | 1.1.1.100, 2.3.1.85, 2.3.1.86 | gvg:HMPREF0421_21228 | -
3-oxoacyl-[acyl-carrier-protein] synthase III, beta-ketoacyl-ACP synthase III / 3-ketoacyl-acyl carrier protein synthase III (KAS III) | Acetyl-CoA + ACP <-> CoA + Acetyl-ACP | cytosol | 2.3.1.179, 2.3.1.180, 2.3.1.38 | gvg:HMPREF0421_21228 | -
3-oxo-hexanoyl-[acyl-carrier protein] synthase | Butyryl-ACP + Malonyl-acyl-carrierprotein- <-> 3-Oxohexanoyl-[acp] + CO2 + ACP | cytosol | 2.3.1.179, 2.3.1.180, 2.3.1.41 | gvg:HMPREF0421_21228 | -
3-Hydroxyhexanoyl-[Acyl-Carrier Protein] Reductase | NADP + D-3-Hydroxyhexanoyl-[acp] <-> NADPH + 3-Oxohexanoyl-[acp] | cytosol | 1.1.1.100, 2.3.1.85, 2.3.1.86 | gvg:HMPREF0421_21228 | -
3-oxo-octanoyl-[acyl-carrier protein] synthase | H+ + Hexanoyl-ACP + Malonyl-acyl-carrierprotein- <-> CO2 + 3-oxooctanoyl-acp + ACP | cytosol | 2.3.1.179, 2.3.1.180, 2.3.1.41 | gvg:HMPREF0421_21228 | -
(3R)-3-Hydroxyoctanoyl-[acyl-carrier-protein]:NADP+ oxidoreductase | (R)-3-Hydroxyoctanoyl-[acyl-carrier protein] + NADP <-> 3-oxooctanoyl-acp + NADPH + H+ | cytosol | 1.1.1.100, 2.3.1.85, 2.3.1.86 | gvg:HMPREF0421_21228 | -
Trans Dodec-2-Enoyl-[Acp] Reductase | Dodecanoyl-ACP + NAD <-> (2E)-Dodecenoyl-[acp] + NADH + 2 H+ | cytosol | 1.3.1.9, 2.3.1.86 | gvg:HMPREF0421_21228 | -
Fatty-Acid Synthase | D-3-Hydroxydodecanoyl-[acp] <-> H2O + (2E)-Dodecenoyl-[acp] | cytosol | 2.3.1.85, 2.3.1.86, 4.2.1.58 | gvg:HMPREF0421_21228 | -
2enoyl-acp reductase (c10:0) | Decanoyl-ACP + NAD <-> (2E)-Decenoyl-[acp] + NADH + 2 H+ | cytosol | 1.3.1.9, 2.3.1.86 | gvg:HMPREF0421_21228 | -
Fatty-Acid Synthase | (R)-3-Hydroxydecanoyl-[acyl-carrier protein] <-> H2O + H+ + (2E)-Decenoyl-[acp] | cytosol | 2.3.1.85, 2.3.1.86, 4.2.1.58 | gvg:HMPREF0421_21228 | -
Fatty-Acid Synthase | (R)-3-Hydroxyoctanoyl-[acyl-carrier protein] <-> (2E)-Octenoyl-[acp] + H2O | cytosol | 2.3.1.85, 2.3.1.86, 4.2.1.58 | gvg:HMPREF0421_21228 | -
Trans Oct-2-Enoyl-[Acp] Reductase | Octanoyl-ACP + NAD <-> NADH + H+ + (2E)-Octenoyl-[acp] | cytosol | 1.3.1.9, 2.3.1.86 | gvg:HMPREF0421_21228 | -
Fatty-Acid Synthase | HMA <-> (2E)-Tetradecenoyl-[acp] + H2O | cytosol | 2.3.1.85, 2.3.1.86, 4.2.1.59 | gvg:HMPREF0421_21228 | -
C-acyltransferase(decarboxylating, oxoacyl- and enoyl-reducing) | NAD + Myristoyl-ACP <-> NADH + 2 H+ + (2E)-Tetradecenoyl-[acp] | cytosol | 1.3.1.9, 2.3.1.86 | gvg:HMPREF0421_21228 | -
2enoyl-acp reductase (c16:0) | NAD + hexadecanoyl-acp <-> (2E)-Hexadecenoyl-[acp] + NADH + H+ | cytosol | 1.3.1.9, 2.3.1.86 | gvg:HMPREF0421_21228 | -
Fatty-Acid Synthase | 2 H+ + R-3-hydroxypalmitoyl-acyl-carrierprotein- <-> H2O + (2E)-Hexadecenoyl-[acp] | cytosol | 2.3.1.85, 2.3.1.86, 4.2.1.61 | gvg:HMPREF0421_21228 | -
Trans Hex-2-Enoyl-[Acp]-Reductase | Hexanoyl-ACP + NAD <-> (2E)-Hexenoyl-[acp] + NADH + H+ | cytosol | 1.3.1.9, 2.3.1.86 | gvg:HMPREF0421_21228 | -
Fatty-Acid Synthase | D-3-Hydroxyhexanoyl-[acp] <-> H2O + (2E)-Hexenoyl-[acp] | cytosol | 2.3.1.85, 2.3.1.86, 4.2.1.58 | gvg:HMPREF0421_21228 | -
2enoyl-acp reductase (c4:0) | Butyryl-ACP + NAD <-> But-2-enoyl-[acyl-carrier protein] + NADH + 2 H+ | cytosol | 1.3.1.9, 2.3.1.86 | gvg:HMPREF0421_21228 | -
Crotonoyl-[Acyl-Carrier-Protein] Hydratase | (R)-3-Hydroxybutanoyl-[acyl-carrier protein] <-> H2O + But-2-enoyl-[acyl-carrier protein] | cytosol | 4.2.1.58 | gvg:HMPREF0421_21228 | -
ACCOACr | ATP + Acetyl-CoA + H2CO3 -> ADP + Phosphate + H+ + Malonyl-CoA | cytosol | 6.4.1.2 | gvg:HMPREF0421_21230 | -

Genes: gvg:HMPREF0421_20952, gvh:HMPREF9231_0834, gvg:HMPREF0421_20805, gvg:HMPREF0421_21228, gvg:HMPREF0421_21230

Subsystem: Fatty acid biosynthesis